filtered-Reactions.tbl (DriesClose/Validation-PaRMMoSaHN): L-Ndelta-acetylornithine biosynthesis
Organism: an organism or community that the file does not name
3 reactions and 2 genes.

1. ATP:L-glutamate 5-phosphotransferase, EC 2.7.2.11
   ATP + L-Glutamate <=> ADP + L-Glutamyl 5-phosphate  (cytosol)
   Genes: BPNJPA_09935

2. L-glutamate-5-semialdehyde:NADP+ 5-oxidoreductase (phosphorylating), EC 1.2.1.41
   H+ + NADPH + L-Glutamyl 5-phosphate => Phosphate + NADP + L-Glutamate5-semialdehyde  (cytosol)
   Genes: BPNJPA_09930

3. (S)-4-Amino-5-oxopentanoate:NADP+ 5-oxidoreductase, EC 1.2.1.41
   NADPH + L-Glutamyl 1-phosphate => Phosphate + NADP + L-Glutamate1-semialdehyde  (cytosol)
   Genes: BPNJPA_09930

Genes: BPNJPA_09935, BPNJPA_09930